One subsystem of E_rectale_ATCC33656 (cumbof/muODE), a genome-scale metabolic model of an organism or community that the file does not name: 8 reactions and 5 genes.

1. NAD+ phosphohydrolase, EC 3.6.1.23, 3.6.1.9
   H2O + NAD → 2 H+ + AMP + Nicotinamide ribonucleotide  (cytosol)
   Genes: NC_012781_1_2920
   KEGG R00103; MetaNetX MNXR101861

2. ATP:nicotinamide-nucleotide adenylyltransferase, EC 2.7.7.18
   ATP + Nicotinamide ribonucleotide ⇌ PPi + NAD  (cytosol)
   KEGG R00137; MetaNetX MNXR95841

3. Nicotinate D-ribonucleotide:diphosphate phosphoribosyltransferase, EC 6.3.4.21
   PRPP + Niacin → PPi + Nicotinate ribonucleotide  (cytosol)
   Genes: NC_012781_1_1328 or NC_012781_1_2127

4. ATP:nicotinamide-nucleotide adenylyltransferase, EC 2.7.7.18
   ATP + Nicotinate ribonucleotide ⇌ PPi + Deamido-NAD  (cytosol)
   KEGG R03005; MetaNetX MNXR101978

5. deamido-NAD+:ammonia ligase (AMP-forming), EC 6.3.5.1
   NH3 + ATP + Deamido-NAD → PPi + 2 H+ + NAD + AMP  (cytosol)
   Genes: NC_012781_1_1176 or NC_012781_1_2126
   KEGG R00189; MetaNetX MNXR101897

6. Deamido-NAD+:L-glutamine amido-ligase (AMP-forming), EC 6.3.5.1
   H2O + ATP + L-Glutamine + Deamido-NAD → PPi + 2 H+ + NAD + AMP + L-Glutamate  (cytosol)
   Genes: NC_012781_1_1176 or NC_012781_1_2126
   KEGG R00257; MetaNetX MNXR97678

7. Deamino-NAD+ nucleotidohydrolase, EC 3.6.1.23, 3.6.1.9
   H2O + Deamido-NAD → 2 H+ + AMP + Nicotinate ribonucleotide  (cytosol)
   Genes: NC_012781_1_2920
   KEGG R03004; MetaNetX MNXR97624

8. nicotinic acid mononucleotide pyrophosphorylase, EC 6.3.4.21
   H2O + ATP + PRPP + Niacin → PPi + Phosphate + H+ + ADP + Nicotinate ribonucleotide  (cytosol)
   Genes: NC_012781_1_1328 or NC_012781_1_2127
   KEGG R01724; MetaNetX MNXR101909

Subsystem: NAD salvage pathway I (PNC VI cycle)